Exchange and demand reactions in an organism or community that the file does not name
Subsystem of Model Exported from COBRA Toolbox (LucianaMartins26/DielModels), a genome-scale metabolic model of an organism or community that the file does not name. It holds 14 reactions.

Boundary reactions, extracellular space, both ways: Nitrate; Photon; Nitrile; Nitrite; CO2; Oxygen; Sulfate; Hydrogen sulfide; Orthophosphate; H2O; NH3; Selenate; Fe2+.

Boundary reactions, cytosol, leaves the system: Biomass.